Prostaglandin biosynthesis in Homo sapiens
Subsystem of blankName (saracardoso/Metabolic_Models), a genome-scale metabolic model of Homo sapiens. It holds 61 reactions and 39 genes.

reaction | equation | compartment | EC | gene rule | PMID
MAR01305 | arachidonate + 2 O2 -> prostaglandin G2 | endoplasmic reticulum | 1.14.99.1 | PTGS2 or PTGS1 | 4521806, 4776443 Closed in the default model.
MAR01307 | 2 H+ + prostaglandin G2 -> H2O + prostaglandin H2 | endoplasmic reticulum | 1.14.99.1 | PTGS2 or PTGS1 | 4514999 Closed in the default model.
MAR01308 | prostaglandin H2 -> prostaglandin I2 | endoplasmic reticulum | 5.3.99.4 | PTGIS | 15115769 Closed in the default model.
MAR01313 | prostaglandin H2 -> thromboxane A2 | endoplasmic reticulum | 5.3.99.5 | TBXAS1 | 7925341, 11465543
MAR01315 | H2O + thromboxane A2 <-> thromboxane B2 | endoplasmic reticulum | - | - | -
MAR01310 | 6-oxo-prostaglandin F1alpha -> H2O + prostaglandin I2 | endoplasmic reticulum | - | - | 10534257 Closed in the default model.
MAR01317: NAD Dependent 11-Hydroxythromboxane B2 Dehydrogenase | 11-dehydro-thromboxane B2 + H+ + NADH <-> NAD+ + thromboxane B2 | cytosol | - | - | -
MAR01319 | 6-oxo-prostaglandin E1 + H+ + NADH <-> 6-oxo-prostaglandin F1alpha + NAD+ | cytosol | - | - | -
MAR01318 | 6-oxo-prostaglandin F1alpha -> H2O + prostaglandin I2 | cytosol | - | - | - Closed in the default model.
MAR01320 | 6-oxo-prostaglandin F1alpha + 2 H+ + 2 NADH <-> H2O + 2 NAD+ + prostaglandin F1alpha | cytosol | - | - | -
MAR01321 | H2O + prostaglandin A2 <-> prostaglandin E2 | cytosol | 4.2.1.- | RPP14 or SCARF2 | 10200320, 234423
MAR01324 | H2O + prostaglandin B2 <-> prostaglandin E2 | cytosol | - | - | 11447235
MAR01341 | H2O + prostaglandin-PGE2-glyceryl ester <-> glycerol + H+ + prostaglandin E2 | cytosol | 3.1.-.- | - | 11447235
MAR01342 | H2O + prostaglandin-PGE2-1-glyceryl ester <-> glycerol + H+ + prostaglandin E2 | cytosol | 3.1.-.- | - | 11447235
MAR01343 | H2O + prostaglandin-PGE2-3-glyceryl ester <-> glycerol + H+ + prostaglandin E2 | cytosol | 3.1.-.- | - | 11447235
MAR01347 | 2-arachidonoylglycerol + H2O <-> arachidonate + glycerol + H+ | cytosol | 3.5.1.99 | FAAH | 12023533, 11585048
MAR01346 | arachidonate + ethanolamine -> anandamide + H2O | cytosol | 3.5.1.99 | FAAH | 11585048, 12023533, 12060782, 11585048
MAR01364 | arachidonate + O2- -> 12-peroxy-(5Z,8Z,10E,14Z)-eicosatetraenoate + H+ | cytosol | - | - | 2123555 Closed in the default model.
MAR01365 | 12-peroxy-(5Z,8Z,10E,14Z)-eicosatetraenoate + ascorbate + O2 -> 11,15-cyclo-12,14-cycloperoxy-8-hydroperoxy-(5Z,9E)-eicosadienoate + monodehydroascorbate | cytosol | - | - | 2123555
MAR01366 | 11,15-cyclo-12,14-cycloperoxy-8-hydroperoxy-(5Z,9E)-eicosadienoate + 4 H+ <-> 11,15-cyclo-8,12,14-trihydroxy-(5Z,9E)-eicosadienoic acid + H2O | cytosol | - | - | 2123555
MAR01322 | prostaglandin A2 -> prostaglandin C2 | cytosol | 5.3.-.- | - | 234423 Closed in the default model.
MAR01323 | prostaglandin B2 -> prostaglandin C2 | cytosol | 5.3.3.9 | - | 234423 Closed in the default model.
MAR01328 | 15-keto-prostaglandin F2alpha + H+ + NADH <-> NAD+ + prostaglandin F2alpha | cytosol | - | - | -
MAR01325 | NAD+ + prostaglandin F2alpha -> H+ + NADH + prostaglandin H2 | cytosol | 1.1.1.188 | AKR1C3 | -
MAR01312 | prostaglandin H2 -> prostaglandin E2 | cytosol | 5.3.99.3 | PTGES3 or PTGES2 or PTGES | 10922363 Closed in the default model.
MAR01330 | prostaglandin H2 -> prostaglandin D2 | cytosol | 5.3.99.2 | PTGDS or HPGDS | - Closed in the default model.
MAR01329 | H+ + NADPH + prostaglandin D2 <-> NADP+ + prostaglandin F2alpha | cytosol | 1.1.1.188 | AKR1C3 | -
MAR01326 | NADP+ + prostaglandin F2alpha -> H+ + NADPH + prostaglandin H2 | cytosol | 1.1.1.188 | AKR1C3 | 12543809, 7948008
MAR01339 | 12(S)-HHT + H+ + malonic-dialdehyde <-> prostaglandin H2 | cytosol | 5.3.99.5 | TBXAS1 | 6812567, 6440597, 11097184, 6440597
MAR01327 | NADP+ + prostaglandin F2alpha -> H+ + NADPH + prostaglandin E2 | cytosol | 1.1.1.184, 1.1.1.189 | DHRS4 or CBR1 or CBR3 or AKR1C3 | -
MAR01332 | H2O + prostaglandin J2 <-> prostaglandin D2 | cytosol | - | - | 9755286, 10200320, 10200320, 11786541, 8521498, 8521498, 11786541
MAR01334 | 15-deoxy-PGD2 + H2O <-> prostaglandin D2 | cytosol | - | - | 8521498, 11786541
MAR01336 | 15-dehydro-prostaglandin D2 + H+ + NADPH <-> NADP+ + prostaglandin D2 | cytosol | - | - | -
MAR01338 | 15-deoxy-delta-12,14-PGD2 + H2O <-> prostaglandin D2 | cytosol | - | - | -
MAR01383 | 9-deoxy-delta12-PGD2 + H2O <-> 2 H+ + prostaglandin D2 | cytosol | - | - | 9755286
MAR01333 | H2O + prostaglandin J2 <-> prostaglandin D2 | endoplasmic reticulum | - | - | 9755286, 10200320, 10200320, 11786541, 8521498, 8521498, 11786541
MAR01335 | delta-12-prostaglandin J2 + H2O -> prostaglandin D2 | endoplasmic reticulum | - | - | 9755286 Closed in the default model.
MAR01337 | 13,14-dihydro-15-keto-PGD2 <-> 15-dehydro-prostaglandin D2 + 2 H+ | cytosol | - | - | -
MAR01344 | 15-oxo-prostaglandin E2-glyceryl ester + H+ + NADPH <-> NADP+ + prostaglandin-PGE2-glyceryl ester | cytosol | 1.1.1.141 | HPGD | -
MAR01345 | H2O + prostaglandin-PGB2-glyceryl ester <-> prostaglandin-PGE2-glyceryl ester | cytosol | - | - | 11447235
MAR01350 | 2-arachidonoylglycerol + O2 -> 12-hydroperoxyeicosatetraenoate-glyceryl-ester | cytosol | 1.14.99.1 | PTGS2 or PTGS1 | 12244105
MAR01370 | GSH + prostaglandin A2 <-> S-(PGA2)-glutathione | cytosol | 2.5.1.18 | MGST1 or GSTO2 or GSTP1 or MGST2 or GSTT2 or GSTZ1 or GSTT2B or GSTM1 or GSTM5 or GSTM3 or MGST3 or PTGES or GSTO1 or HPGDS or GSTM4 or GSTA4 or GSTA3 or GSTA5 or GSTK1 or GSTM2 or GSTA1 or GSTA2 | 9755286
MAR01374 | 15-deoxy-delta-12,14-PGJ2 + H2O <-> delta-12-prostaglandin J2 | cytosol | - | - | -
MAR01373 | delta-12-prostaglandin J2 <-> prostaglandin J2 | cytosol | - | - | -
MAR01367 | GSH + prostaglandin J2 <-> S-(PGJ2)-glutathione | cytosol | 1.1.1.188, 2.5.1.18 | MGST1 or GSTO2 or GSTP1 or MGST2 or GSTT2 or GSTZ1 or GSTT2B or GSTM1 or GSTM5 or GSTM3 or MGST3 or PTGES or GSTO1 or HPGDS or GSTM4 or GSTA4 or GSTA3 or GSTA5 or AKR1C3 or GSTK1 or GSTM2 or GSTA1 or GSTA2 | 9755286, 9755286
MAR01379 | delta-12-prostaglandin J2 + GSH <-> S-(9-deoxy-delta9,12-PGD2)-glutathione | cytosol | 2.5.1.18 | MGST1 or GSTO2 or GSTP1 or MGST2 or GSTT2 or GSTZ1 or GSTT2B or GSTM1 or GSTM5 or GSTM3 or MGST3 or PTGES or GSTO1 or HPGDS or GSTM4 or GSTA4 or GSTA3 or GSTA5 or GSTK1 or GSTM2 or GSTA1 or GSTA2 | 9755286
MAR01382 | H+ + NADPH + S-(9-deoxy-delta9,12-PGD2)-glutathione <-> NADP+ + S-(11-OH-9-deoxy-delta9,12-PGD2)-glutathione | cytosol | 1.1.1.188 | AKR1C3 | 9755286
MAR01375 | 15-deoxy-prostaglandin J2 + H2O -> prostaglandin J2 | cytosol | - | - | 10200320, 8521498, 11786541 Closed in the default model.
MAR01376 | 15-deoxy-prostaglandin J2 + H2O -> delta-12-prostaglandin J2 | cytosol | - | - | 11786541, 8521498, 11786541, 8521498 Closed in the default model.
MAR01384 | 9-deoxy-delta12-PGD2 + GSH <-> S-(9-deoxy-delta12-PGD2)-glutathione | cytosol | 2.5.1.18 | MGST1 or GSTO2 or GSTP1 or MGST2 or GSTT2 or GSTZ1 or GSTT2B or GSTM1 or GSTM5 or GSTM3 or MGST3 or PTGES or GSTO1 or HPGDS or GSTM4 or GSTA4 or GSTA3 or GSTA5 or GSTK1 or GSTM2 or GSTA1 or GSTA2 | 9755286
MAR01387 | H+ + NADPH + S-(9-deoxy-delta12-PGD2)-glutathione <-> NADP+ + S-(11-hydroxy-9-deoxy-delta12-PGD2)-glutathione | cytosol | 1.1.1.188 | AKR1C3 | 9755286
MAR01388 | dihomo-gamma-linolenate + O2 -> 15-HpETrE | cytosol | 1.13.11.33 | ALOX15 or ALOX15B | -
MAR01389 | 15(S)-HETrE + H2O <-> 15-HpETrE + 2 H+ | cytosol | - | - | 10617998, 1329675
MAR01390 | dihomo-gamma-linolenate + 2 O2 -> prostaglandin G1 | cytosol | 1.14.99.1 | PTGS2 or PTGS1 | 9115911, 9732298 Closed in the default model.
MAR01391 | dihomo-gamma-linolenate + 2 O2 -> prostaglandin G1 | endoplasmic reticulum | 1.14.99.1 | PTGS2 or PTGS1 | 9115911, 9732298
MAR01393 | 2 H+ + prostaglandin G1 <-> H2O + prostaglandin H1 | endoplasmic reticulum | 1.14.99.1 | PTGS2 or PTGS1 | -
MAR01395 | H2O + prostaglandin A1 -> prostaglandin E1 | cytosol | 4.2.1.- | RPP14 or SCARF2 | 234423 Closed in the default model.
MAR01394 | prostaglandin E1 -> prostaglandin H1 | cytosol | 5.3.99.3 | PTGES3 or PTGES2 or PTGES | 9732298, 9115911 Closed in the default model.
MAR01398 | GSH + prostaglandin A1 <-> S-(PGA1)-glutathione | cytosol | 2.5.1.18 | MGST1 or GSTO2 or GSTP1 or MGST2 or GSTT2 or GSTZ1 or GSTT2B or GSTM1 or GSTM5 or GSTM3 or MGST3 or PTGES or GSTO1 or HPGDS or GSTM4 or GSTA4 or GSTA3 or GSTA5 or GSTK1 or GSTM2 or GSTA1 or GSTA2 | 9755286
MAR01401 | prostaglandin A1 -> prostaglandin C1 | cytosol | 5.3.3.9 | - | 234423 Closed in the default model.
MAR01402 | prostaglandin B1 -> prostaglandin C1 | cytosol | 5.3.3.9 | - | 234423 Closed in the default model.

Genes: PTGS2, PTGS1, PTGIS, PTGES3, PTGES2, PTGES, TBXAS1, RPP14, SCARF2, AKR1C3, DHRS4, CBR1, CBR3, PTGDS, HPGDS, HPGD, FAAH, MGST1, GSTO2, GSTP1, MGST2, GSTT2, GSTZ1, GSTT2B, GSTM1, GSTM5, GSTM3, MGST3, GSTO1, GSTM4, GSTA4, GSTA3, GSTA5, GSTK1, GSTM2, GSTA1, GSTA2, ALOX15, ALOX15B